One subsystem of Model Exported from COBRA Toolbox (gibbslab/GSMs), a genome-scale metabolic model of an organism or community that the file does not name: 6 reactions and 1 gene.
The model file names no subsystems; reactions are grouped by the subsystem or pathway that their identifiers have in BiGG, VMH, KEGG or MetaCyc, so a group may be only a fragment of its pathway.

1. UDPglucose:flavonol 3-O-D-glucosyltransferase
   UDP_glucose + Quercetin ⇌ UDP + Quercetin 3_O_glucoside  (cytosol)

2. UDP-L-rhamnose:flavonol-3-O-D-glucoside L-rhamnosyltransferase
   Quercetin 3_O_glucoside + UDP_L_rhamnose ⇌ UDP + Rutin  (cytosol)

3. UDPglucose:flavonol 3-O-D-glucosyltransferase
   UDP_glucose + Kaempferol ⇌ UDP + Astragalin  (cytosol)

4. UDP-galactose:kaempferol 3-O-beta-D-galactosyltransferase
   Kaempferol + UDP_alpha_D_galactose ⇌ UDP + Kaempferol_3_O_galactoside  (cytosol)
   Genes: 102580477

5. S-Adenosyl-L-methionine:3,5,7,3',4'-pentahydroxyfavone
   S_Adenosyl_L_methionine + Quercetin → S_Adenosyl_L_homocysteine + 3',4',5,7_Tetrahydroxy_3_methoxyflavone  (cytosol)

6. S-adenosyl-L-methionine:kaempferol 4'-O-methyltransferase
   S_Adenosyl_L_methionine + Kaempferol → S_Adenosyl_L_homocysteine + Kaempferide  (cytosol)

Subsystem: Flavone and flavonol biosynthesis